AGORA2 Acinetobacter baumannii AB TG2028: Pentose and glucuronate interconversions
Organism: Acinetobacter baumannii AB TG2028
4 reactions and 9 genes.

reaction | equation | compartment | EC | gene rule | PMID
25DOPOX: 2,5-dioxopentanoate:NADP+ 5-oxidoreductase | 2,5-Dioxopentanoate + Water + Nicotinamide adenine dinucleotide phosphate <=> 2-Oxoglutarate + 2 proton + Nicotinamide adenine dinucleotide phosphate - reduced | cytosol | 1.2.1.3, 1.2.1.26 | B775_RS18690 or B775_RS0114365 or B775_RS0111195 or B775_RS0105250 or B775_RS18755 or B775_RS0100675 | -
A5PISO: arabinose-5-phosphate isomerase | D-ribulose 5-phosphate(2-) <=> D-Arabinose 5-phosphate | cytosol | 5.3.1.13 | B775_RS0106335 | -
RB5PE: L-ribulose-5-phosphate 3-epimerase | L-Ribulose 5-phosphate <=> L-Xylulose 5-phosphate | cytosol | 5.1.3.22, 5.-.-.- | 1221278.3.1025_38.peg | -
XYLTH: D-Xylonate hydro-lyase | D-Xylonate => 2-Dehydro-3-deoxy-D-xylonate + Water | cytosol | 4.2.1.82 | B775_RS0113700 | -